184870.0 (lanl/friendlyNets): Amino sugar and nucleotide sugar metabolism
Organism: Varibaculum cambriense
11 reactions and 9 genes.
The model file names no subsystems; reactions are grouped by the subsystem or pathway that their identifiers have in BiGG, VMH, KEGG or MetaCyc, so a group may be only a fragment of its pathway.

1. N-Acetyl-D-glucosamine-6-phosphate amidohydrolase, EC 3.5.1.25
   N-Acetyl-D-glucosamine 6-phosphate + H2O ⇌ Acetate + D-Glucosamine phosphate  (cytosol)
   Genes: WP_101930164.1

2. D-glucosamine-6-phosphate aminohydrolase (ketol isomerizing), EC 3.5.99.6
   H2O + D-Glucosamine phosphate → NH3 + D-fructose-6-phosphate  (cytosol)
   Genes: WP_101929190.1

3. D-Glucosamine 1-phosphate 1,6-phosphomutase, EC 5.4.2.10
   D-Glucosamine1-phosphate ⇌ D-Glucosamine phosphate  (cytosol)
   Genes: WP_101930772.1

4. UDP-N-acetylmuramate:NADP+ oxidoreductase, EC 1.1.1.158, 1.3.1.98
   NADP + UDP-MurNAc ⇌ UDP-N-acetylglucosamine enolpyruvate + NADPH + H+  (cytosol)
   Genes: WP_101929448.1

5. Acetyl-CoA:D-glucosamine-1-phosphate N-acetyltransferase, EC 2.3.1.157
   D-Glucosamine1-phosphate + Acetyl-CoA → N-Acetyl-D-glucosamine1-phosphate + CoA + H+  (cytosol)
   Genes: (WP_101929166.1 or WP_101930533.1) and (WP_101929166.1 or WP_101930533.1)

6. UTP:N-acetyl-alpha-D-glucosamine-1-phosphate uridylyltransferase, EC 2.7.7.23
   UTP + N-Acetyl-D-glucosamine1-phosphate → PPi + UDP-N-acetylglucosamine  (cytosol)
   Genes: (WP_101929166.1 or WP_101930533.1) and (WP_101929166.1 or WP_101930533.1)

7. UDP-N-acetyl-D-glucosamine 2-epimerase, EC 3.2.1.183, 5.1.3.14
   H2O + UDP-N-acetylglucosamine → N-Acetyl-D-mannosamine + UDP  (cytosol)
   Genes: WP_101930535.1

8. N-acetyl-D-glucosamine 2-epimerase, EC 2.7.1.59, 5.1.3.8
   N-Acetyl-D-glucosamine ⇌ N-Acetyl-D-mannosamine  (cytosol)
   Genes: WP_101929242.1

9. UDP-N-acetyl-D-glucosamine 2-epimerase, EC 5.1.3.14
   UDP-N-acetylglucosamine ⇌ UDP-N-acetyl-D-mannosamine  (cytosol)
   Genes: WP_101930535.1

10. Phosphoenolpyruvate:UDP-N-acetyl-D-glucosamine 1-carboxyvinyl-transferase, EC 2.5.1.7
   UDP-N-acetylglucosamine + Phosphoenolpyruvate → Phosphate + UDP-N-acetylglucosamine enolpyruvate  (cytosol)
   Genes: WP_101929377.1

11. UDP-N-acetyl-D-glucosamine 4-epimerase, EC 5.1.3.2, 5.1.3.7
   UDP-N-acetylglucosamine → UDP-N-acetyl-D-galactosamine  (cytosol)